Glycolysis / Gluconeogenesis in Acinetobacter johnsonii XBB1
Subsystem of KBase model GCF_001484935.1, a genome-scale metabolic model of Acinetobacter johnsonii XBB1. It holds 18 reactions and 28 genes.
The model file names no subsystems; reactions are grouped by the subsystem or pathway that their identifiers have in BiGG, VMH, KEGG or MetaCyc, so a group may be only a fragment of its pathway.

reaction | equation | compartment | EC | gene rule | PMID
GTP:oxaloacetate carboxy-lyase (adding GTP;phosphoenolpyruvate-forming) | Oxaloacetate + GTP → CO2 + GDP + Phosphoenolpyruvate | cytosol | 4.1.1.32 | RZ95_RS11660 | -
2-phospho-D-glycerate hydro-lyase (phosphoenolpyruvate-forming) | 2-Phospho-D-glycerate ⇌ H2O + Phosphoenolpyruvate | cytosol | 4.2.1.11 | RZ95_RS06725 | -
(S)-Lactate:NAD+ oxidoreductase | NAD + L-Lactate ⇌ NADH + Pyruvate + H+ | cytosol | 1.1.1.27 | RZ95_RS11120 and RZ95_RS14455 | -
pyruvate:thiamin diphosphate acetaldehydetransferase (decarboxylating) | Pyruvate + TPP + H+ → CO2 + 2-Hydroxyethyl-ThPP | cytosol | 1.2.4.1, 2.2.1.6, 4.1.1.1 | (RZ95_RS02545 and RZ95_RS02540) or RZ95_RS00695 | -
2-(alpha-Hydroxyethyl)thiamine diphosphate:lipoamide | Lipoamide + 2-Hydroxyethyl-ThPP ⇌ TPP + S-Acetyldihydrolipoamide | cytosol | 1.2.4.1 | RZ95_RS00695 | -
acetyl-CoA:enzyme N6-(dihydrolipoyl)lysine S-acetyltransferase | Acetyl-CoA + Dihydrolipoamide ⇌ CoA + S-Acetyldihydrolipoamide | cytosol | 2.3.1.12 | RZ95_RS00700 or RZ95_RS08695 | -
2-Phospho-D-glycerate 2,3-phosphomutase | 2-Phospho-D-glycerate ⇌ 3-Phosphoglycerate | cytosol | 5.4.2.1, 5.4.2.11, 5.4.2.12 | RZ95_RS15775 | -
ATP:3-phospho-D-glycerate 1-phosphotransferase | ATP + 3-Phosphoglycerate ⇌ ADP + 1,3-Bisphospho-D-glycerate | cytosol | 2.7.2.3 | RZ95_RS07840 | -
D-Glyceraldehyde-3-phosphate:NAD+ oxidoreductase(phosphorylating) | NAD + Phosphate + Glyceraldehyde3-phosphate ⇌ NADH + H+ + 1,3-Bisphospho-D-glycerate | cytosol | 1.2.1.12, 1.2.1.59 | RZ95_RS05335 | -
3-Phospho-D-glyceroyl phosphate phosphohydrolase | H2O + 1,3-Bisphospho-D-glycerate → Phosphate + H+ + 3-Phosphoglycerate | cytosol | 3.6.1.7 | RZ95_RS06975 | -
D-Glyceraldehyde-3-phosphate:NADP+ oxidoreductase(phosphorylating) | NADPH + H+ + 1,3-Bisphospho-D-glycerate → NADP + Phosphate + Glyceraldehyde3-phosphate | cytosol | 1.2.1.13, 1.2.1.59 | RZ95_RS10560 | -
D-glyceraldehyde-3-phosphate aldose-ketose-isomerase | Glyceraldehyde3-phosphate ⇌ Glycerone-phosphate | cytosol | 5.3.1.1 | RZ95_RS15290 | -
Ethanol:NAD+ oxidoreductase | NAD + Ethanol ⇌ NADH + H+ + Acetaldehyde | cytosol | 1.1.1.1, 1.1.1.71 | RZ95_RS07395 and RZ95_RS00275 and RZ95_RS04025 and RZ95_RS07780 | -
Acetaldehyde:NAD+ oxidoreductase | H2O + NAD + Acetaldehyde → NADH + Acetate + 2 H+ | cytosol | 1.2.1.3, 1.2.1.5 | RZ95_RS07380 and RZ95_RS19765 and RZ95_RS04235 and RZ95_RS19740 and RZ95_RS12530 and RZ95_RS18890 | -
Acetate:CoA ligase (AMP-forming) | ATP + CoA + Acetate ⇌ PPi + AMP + Acetyl-CoA + H+ | cytosol | 6.2.1.1 | RZ95_RS00780 | -
alpha-D-Glucose 1-phosphate 1,6-phosphomutase | Glucose-1-phosphate ⇌ D-glucose-6-phosphate | cytosol | 5.4.2.2, 5.4.2.5 | RZ95_RS13345 | -
alpha-D-Glucose 6-phosphate ketol-isomerase | D-glucose-6-phosphate ⇌ beta-D-Glucose 6-phosphate | cytosol | 5.1.3.15, 5.3.1.9 | RZ95_RS16500 | -
beta-D-Glucose 6-phosphate ketol-isomerase | beta-D-Glucose 6-phosphate ⇌ D-fructose-6-phosphate | cytosol | 5.3.1.9 | RZ95_RS16500 | -